One subsystem of Path2Models BMID000000142475, a genome-scale metabolic model of Lactobacillus casei (strain BD-II): 2 reactions and 1 gene.
The model assigns no subsystems; reactions are grouped by the KEGG pathway of their KEGG reaction, so a group may be only a fragment of its pathway. Arrows are two-way because the pipeline did not curate directions.

1. Glycocholate amidohydrolase, EC 3.5.1.24
   glycocholate + H2O ⇌ glycine + cholate  (intracellular)
   Genes: LCBD_0484

2. Taurocholate amidohydrolase, EC 3.5.1.24
   H2O + Taurocholate ⇌ taurine + cholate  (intracellular)
   Genes: LCBD_0484

Subsystem: Primary bile acid biosynthesis